One subsystem of AAA044D11Balanced (celawson87/reverseEcology), a genome-scale metabolic model of an organism or community that the file does not name: 8 reactions and 2 genes.

1. Lauroyl-CoA:acetyl-CoA C-acyltransferase, EC 2.3.1.16
   Acetyl-CoA + Lauroyl-CoA ⇌ CoA + 3-Oxotetradecanoyl-CoA  (cytoplasm)
   Genes: kb|g.236171.CDS.334 or kb|g.236171.CDS.418

2. Hexanoyl-CoA:acetyl-CoA C-acyltransferase, EC 2.3.1.16
   Acetyl-CoA + Hexanoyl-CoA ⇌ CoA + 3-Oxooctanoyl-CoA  (cytoplasm)
   Genes: kb|g.236171.CDS.334 or kb|g.236171.CDS.418

3. Propanoyl-CoA:acetyl-CoA C-acyltransferase, EC 2.3.1.16
   Acetyl-CoA + Propionyl-CoA ⇌ CoA + 2-Methylacetoacetyl-CoA  (cytoplasm)
   Genes: kb|g.236171.CDS.334 or kb|g.236171.CDS.418

4. myristoyl-CoA:acetylCoA C-myristoyltransferase, EC 2.3.1.16, 2.3.1.155
   Acetyl-CoA + Myristoyl-CoA ⇌ CoA + 3-Oxopalmitoyl-CoA  (cytoplasm)
   Genes: kb|g.236171.CDS.334 or kb|g.236171.CDS.418

5. Acetyl-CoA:acetyl-CoA C-acetyltransferase, EC 2.3.1.9, 2.3.1.16
   Acetyl-CoA + Butyryl-CoA ⇌ CoA + 3-Oxohexanoyl-CoA  (cytoplasm)
   Genes: (kb|g.236171.CDS.334 or kb|g.236171.CDS.418) or kb|g.236171.CDS.418

6. Decanoyl-CoA:acetyl-CoA C-acyltransferase, EC 2.3.1.16
   Acetyl-CoA + Decanoyl-CoA ⇌ CoA + 3-Oxododecanoyl-CoA  (cytoplasm)
   Genes: kb|g.236171.CDS.334 or kb|g.236171.CDS.418

7. Acetyl-CoA:acetyl-CoA C-acetyltransferase, EC 2.3.1.16, 2.3.1.9
   2 Acetyl-CoA ⇌ CoA + Acetoacetyl-CoA  (cytoplasm)
   Genes: (kb|g.236171.CDS.334 or kb|g.236171.CDS.418) or kb|g.236171.CDS.418

8. Octanoyl-CoA:acetyl-CoA C-acyltransferase, EC 2.3.1.16
   Acetyl-CoA + Octanoyl-CoA ⇌ CoA + 3-Oxodecanoyl-CoA  (cytoplasm)
   Genes: kb|g.236171.CDS.334 or kb|g.236171.CDS.418

Subsystem: Isobutyryl-CoA to Propionyl-CoA Module|Isoleucine degradation|Branched chain amino acid degradation regulons